One subsystem of GCA_051201525.1 (dienerlab/2026_strain_course), a genome-scale metabolic model of an organism or community that the file does not name: 9 reactions and 4 genes.

- NADP + 5-10-Methylenetetrahydrofolate <-> NADPH + 5-10-Methenyltetrahydrofolate in the cytosol. 5,10-methylenetetrahydrofolate:NADP+ oxidoreductase (EC 1.5.1.5), encoded by CP170812_1_2338.
- H2O + 5-10-Methenyltetrahydrofolate <-> H+ + 10-Formyltetrahydrofolate in the cytosol. 5,10-Methenyltetrahydrofolate 5-hydrolase(decyclizing) (EC 3.5.4.9), encoded by CP170812_1_2338.
- H+ + NADPH + 5-10-Methylenetetrahydrofolate -> NADP + 5-Methyltetrahydrofolate in the cytosol. 5-methyltetrahydrofolate:NADP+ oxidoreductase (EC 1.5.1.20), encoded by CP170812_1_904.
- Homocysteine + 5-Methyltetrahydrofolate -> L-Methionine + Tetrahydrofolate in the cytosol. 5-Methyltetrahydrofolate:L-homocysteine S-methyltransferase (EC 2.1.1.13), encoded by CP170812_1_767.
- ATP + Formate + Tetrahydrofolate -> Phosphate + ADP + 10-Formyltetrahydrofolate in the cytosol. Formate:tetrahydrofolate ligase (ADP-forming) (EC 6.3.4.3), encoded by CP170812_1_2099.
- H2O + Glycine + 5-10-Methylenetetrahydrofolate <-> L-Serine + Tetrahydrofolate in the cytosol. 5,10-Methylenetetrahydrofolate:glycine hydroxymethyltransferase (EC 2.1.2.1), no gene assigned.
- L-Serine + H4MPT -> H2O + Glycine + 5,10-Methylenetetrahydromethanopterin in the cytosol. 5,10-methylenetetrahydromethanopterin:glycine hydroxymethyltransferase (EC 2.1.2.1), no gene assigned. Closed in the default model.
- H+ + NADH + 5-10-Methylenetetrahydrofolate -> NAD + 5-Methyltetrahydrofolate in the cytosol. 5-methyltetrahydrofolate:NAD+ oxidoreductase (EC 1.5.1.20), encoded by CP170812_1_904.
- 5-Methyltetrahydropteroyltri-L-glutamate + Selenohomocysteine <-> Tetrahydropteroyltri-L-glutamate + Selenomethionine in the cytosol. 5-methyltetrahydropteroyltri-L-glutamate:L-selenohomocysteine Se-methyltransferase (EC 2.1.1.13), encoded by CP170812_1_767.

Subsystem: folate transformations I